MegaModel for ASV00099;seqs=297837;samples=574 from 1 members (ModelSEED/MicrobiomeNotebooks): Starch and sucrose metabolism
Organism: Dorea longicatena DSM 13814
5 reactions and 5 genes.
The model file names no subsystems; reactions are grouped by the subsystem or pathway that their identifiers have in BiGG, VMH, KEGG or MetaCyc, so a group may be only a fragment of its pathway.

1. 1,4-beta-D-Glucan glucohydrolase (BGLA), EC 3.2.1.21
   cellobiose + H2O -> 2 D-glucose  (cytosol)
   Genes: 411462.6.peg.2301 or 411462.6.peg.269 or 411462.6.peg.919

2. beta-glucosidase (methyl-alpha-D-glucoside) (MADGBG), EC 3.2.1.21
   alpha-Methyl-D-glucoside + H2O <-> methanol + D-glucose  (cytosol)
   Genes: 411462.6.peg.2301 or 411462.6.peg.269 or 411462.6.peg.919

3. beta-glucosidase (MBDGBG), EC 3.2.1.21
   beta-Methylglucoside + H2O <-> D-glucose + methanol  (cytosol)
   Genes: 411462.6.peg.2301 or 411462.6.peg.269 or 411462.6.peg.919

4. Glycogen phosphorylase (GLCP3), EC 2.4.1.1
   Glycogen + H+ + phosphate <-> glycogen(n-1) + D-Glucose 1-phosphate  (cytosol)
   Genes: 411462.6.peg.1092 or 411462.6.peg.2222

5. Alpha-Glucosidase (MALT), EC 3.2.1.20
   H2O + Maltose -> 2 D-glucose  (cytosol)

Genes: 411462.6.peg.2301, 411462.6.peg.269, 411462.6.peg.919, 411462.6.peg.1092, 411462.6.peg.2222